Bacterial chemotaxis - Sulfitobacter sp. CB2047
KEGG pathway sulb02030
Organism: Sulfitobacter sp. CB2047 (Prokaryotes > Bacteria > Alphaproteobacteria > Sulfitobacter)
Derived from the reference map by orthology, which does not show that the pathway is active here.
Only part of this genome's gene assignments is listed here.
Class: Cellular Processes > Cell motility

Interactions and regulation (reference wiring, genes placed by orthology)
* Key: -> activation, -| inhibition, => induced expression, =| repressed expression, --- binding, -+- dissociation, ..> indirect effect, -/- lost interaction, ... state change.
* fliN ..> motA
* Dipeptide -> IV89_002291 [dppA]

Genes
* fliN (IV89_003334): (GenBank) flagellar motor switch protein FliN [K02417]
* motA (IV89_003322): chemotaxis protein MotA [K02556]
* IV89_002291: dipeptide transport system substrate-binding protein [K12368]
